One subsystem of JX_bin_5_pep (JianfengLiu1/Biohydrogen_GEMs_iMeta), a genome-scale metabolic model of an organism or community that the file does not name: 7 reactions and 7 genes.
The model file names no subsystems; reactions are grouped by the subsystem or pathway that their identifiers have in BiGG, VMH, KEGG or MetaCyc, so a group may be only a fragment of its pathway.

- Crotonoyl-CoA + H+ + NADH -> Butanoyl-CoA + NAD+ in the cytosol. Acyl-CoA dehydrogenase (butanoyl-CoA) (EC 1.3.1.44, 1.3.1.9, 1.3.99.2), encoded by JX_bin_5_GM000852 or JX_bin_5_GM001673 or JX_bin_5_GM001674 or JX_bin_5_GM001995.
- H+ + Trans-Hex-2-enoyl-CoA + NADH <-> Hexanoyl-CoA (n-C6:0CoA) + NAD+ in the cytosol. Acyl-CoA dehydrogenase (hexanoyl-CoA) (EC 1.3.1.44), encoded by JX_bin_5_GM001673 or JX_bin_5_GM001674.
- NAD+ + Octanoyl-CoA (n-C8:0CoA) <-> H+ + NADH + Trans-Oct-2-enoyl-CoA in the cytosol. Acyl-CoA dehydrogenase (octanoyl-CoA) (EC 1.3.99.3), encoded by JX_bin_5_GM001673 or JX_bin_5_GM001674.
- ATP + CoA + Tetradecanoate (n-C14:0) -> AMP + Diphosphate + Tetradecanoyl-CoA (n-C14:0CoA) in the cytosol. Fatty acid  CoA ligase  tetradecanoate, encoded by JX_bin_5_GM000153 or JX_bin_5_GM001634.
- NAD+ + Tetradecanoyl-CoA (n-C14:0CoA) <-> H+ + NADH + Trans-Tetradec-2-enoyl-CoA in the cytosol. Acyl-CoA dehydrogenase (tetradecanoyl-CoA) (EC 1.3.99.3), encoded by JX_bin_5_GM001673 or JX_bin_5_GM001674.
- (S)-3-Hydroxybutanoyl-CoA <-> (R)-3-Hydroxybutyryl-CoA in the cytosol. 3 hydroxyacyl CoA dehydratase  3 hydroxybutanoyl CoA, no gene assigned.
- (S)-3-Hydroxybutanoyl-CoA + 4 H+ -> Crotonyl-CoA + H2O in the cytosol. HBCH, encoded by JX_bin_5_GM001262.

Subsystem: Fatty Acid Degradation